dTDP-sibirosamine biosynthesis in an organism or community that the file does not name
Subsystem of C_symbiosum (DriesClose/Validation-PaRMMoSaHN), a genome-scale metabolic model of an organism or community that the file does not name. It holds 3 reactions and 5 genes.

1. dTTP:alpha-D-glucose-1-phosphate thymidylyltransferase, EC 2.7.7.24
   Glucose-1-phosphate + TTP ⇌ PPi + dTDPglucose  (cytosol)
   Genes: NOEMGP_04110 or NOEMGP_10780

2. dTDPglucose 4,6-hydro-lyase, EC 4.2.1.46
   dTDPglucose → H2O + dTDP-4-oxo-6-deoxy-D-glucose  (cytosol)
   Genes: NOEMGP_04105 or NOEMGP_10775

3. dTDP-4-dehydro-6-deoxy-D-glucose 3,5-epimerase, EC 5.1.3.13
   dTDP-4-oxo-6-deoxy-D-glucose ⇌ dTDP-4-oxo-L-rhamnose  (cytosol)
   Genes: NOEMGP_16580